Degradation of aromatic compounds - Corynebacterium lactis
KEGG pathway clw01220
Organism: Corynebacterium lactis (Prokaryotes > Bacteria > Actinomycetota > Corynebacterium)
The steps and any description are KEGG's general ones. This genome's genes are matched to them by orthology.
Class: Pathway map

Reactions
* 2-Carboxy-2,5-dihydro-5-oxofuran-2-acetate => 2-Oxo-2,3-dihydrofuran-5-acetate. 2-Carboxy-2,5-dihydro-5-oxofuran-2-acetate <=> 2-Oxo-2,3-dihydrofuran-5-acetate + CO2 (R03470, EC 4.1.1.44). Catalysed by 4-carboxymuconolactone decarboxylase: CLAC_04920.
* 1-Hydroxymethylnaphthalene => 1-Naphthaldehyde. 1-Hydroxymethylnaphthalene + NAD+ <=> 1-Naphthaldehyde + NADH + H+ (R06917, EC 1.1.1.1). Catalysed by alcohol dehydrogenase, propanol-preferring: CLAC_11425.
* (2-Naphthyl)methanol => 2-Naphthaldehyde. (2-Naphthyl)methanol + NAD+ <=> 2-Naphthaldehyde + NADH + H+ (R06927, EC 1.1.1.1). Catalysed by alcohol dehydrogenase, propanol-preferring: CLAC_11425.
